A KEGG organism pathway
Organism: Listeria monocytogenes NE dc2014 (Prokaryotes > Bacteria > Bacilli > Listeria) (part 1 of 6)
Projected from a reference pathway through KEGG orthologs, so not all of it need apply to this organism.

## Reaction sequence 1
(1) Acetyl-[acyl-carrier protein] + Malonyl-[acyl-carrier protein] <=> Acetoacetyl-[acp]. Acetyl-[acyl-carrier protein] + Malonyl-[acyl-carrier protein] <=> Acetoacetyl-[acp] + CO2 + Acyl-carrier protein (R04355, EC 2.3.1.179). Catalysed by 3-oxoacyl-[acyl-carrier-protein] synthase II: CQ02_11425.
(2) Acetoacetyl-[acp] <=> (3R)-3-Hydroxybutanoyl-[acyl-carrier protein]. (3R)-3-Hydroxybutanoyl-[acyl-carrier protein] + NADP+ <=> Acetoacetyl-[acp] + NADPH + H+ (R04533, EC 1.1.1.100). Catalysed by 3-oxoacyl-[acyl-carrier protein] reductase: CQ02_14430.
(3) (3R)-3-Hydroxybutanoyl-[acyl-carrier protein] <=> But-2-enoyl-[acyl-carrier protein]. (3R)-3-Hydroxybutanoyl-[acyl-carrier protein] <=> But-2-enoyl-[acyl-carrier protein] + H2O (R04428, EC 4.2.1.59). Catalysed by 3-hydroxyacyl-[acyl-carrier-protein] dehydratase: CQ02_12810.
(4) But-2-enoyl-[acyl-carrier protein] <=> Butyryl-[acp]. Butyryl-[acp] + NAD+ <=> But-2-enoyl-[acyl-carrier protein] + NADH + H+ (R04429, EC 1.3.1.9). Catalysed by enoyl-[acyl-carrier protein] reductase I: CQ02_05065; enoyl-[acyl-carrier protein] reductase II: CQ02_04245. Alternatively: Butyryl-[acp] + NADP+ <=> But-2-enoyl-[acyl-carrier protein] + NADPH + H+ (R04430, EC 1.3.1.10, 1.3.1.104). Catalysed by enoyl-[acyl-carrier protein] reductase I: CQ02_05065; enoyl-[acyl-carrier protein] reductase III: CQ02_08775.
(5) Butyryl-[acp] + Malonyl-[acyl-carrier protein] <=> 3-Oxohexanoyl-[acp]. Butyryl-[acp] + Malonyl-[acyl-carrier protein] <=> 3-Oxohexanoyl-[acp] + CO2 + Acyl-carrier protein (R04952, EC 2.3.1.179). Catalysed by 3-oxoacyl-[acyl-carrier-protein] synthase II: CQ02_11425.
(6) 3-Oxohexanoyl-[acp] <=> (3R)-3-Hydroxyhexanoyl-[acyl-carrier protein]. (3R)-3-Hydroxyhexanoyl-[acyl-carrier protein] + NADP+ <=> 3-Oxohexanoyl-[acp] + NADPH + H+ (R04953, EC 1.1.1.100). Catalysed by 3-oxoacyl-[acyl-carrier protein] reductase: CQ02_14430.
(7) (3R)-3-Hydroxyhexanoyl-[acyl-carrier protein] <=> trans-Hex-2-enoyl-[acp]. (3R)-3-Hydroxyhexanoyl-[acyl-carrier protein] <=> trans-Hex-2-enoyl-[acp] + H2O (R04954, EC 4.2.1.59). Catalysed by 3-hydroxyacyl-[acyl-carrier-protein] dehydratase: CQ02_12810.
(8) trans-Hex-2-enoyl-[acp] <=> Hexanoyl-[acp]. Hexanoyl-[acp] + NAD+ <=> trans-Hex-2-enoyl-[acp] + NADH + H+ (R04955, EC 1.3.1.9). Catalysed by enoyl-[acyl-carrier protein] reductase I: CQ02_05065; enoyl-[acyl-carrier protein] reductase II: CQ02_04245. Alternatively: Hexanoyl-[acp] + NADP+ <=> trans-Hex-2-enoyl-[acp] + NADPH + H+ (R04956, EC 1.3.1.10, 1.3.1.104). Catalysed by enoyl-[acyl-carrier protein] reductase I: CQ02_05065; enoyl-[acyl-carrier protein] reductase III: CQ02_08775.
(9) Hexanoyl-[acp] + Malonyl-[acyl-carrier protein] <=> 3-Oxooctanoyl-[acp]. Hexanoyl-[acp] + Malonyl-[acyl-carrier protein] <=> 3-Oxooctanoyl-[acp] + CO2 + Acyl-carrier protein (R04957, EC 2.3.1.179). Catalysed by 3-oxoacyl-[acyl-carrier-protein] synthase II: CQ02_11425.
(10) 3-Oxooctanoyl-[acp] <=> (3R)-3-Hydroxyoctanoyl-[acyl-carrier protein]. (3R)-3-Hydroxyoctanoyl-[acyl-carrier protein] + NADP+ <=> 3-Oxooctanoyl-[acp] + NADPH + H+ (R04536, EC 1.1.1.100). Catalysed by 3-oxoacyl-[acyl-carrier protein] reductase: CQ02_14430.
(11) (3R)-3-Hydroxyoctanoyl-[acyl-carrier protein] <=> trans-Oct-2-enoyl-[acp]. (3R)-3-Hydroxyoctanoyl-[acyl-carrier protein] <=> trans-Oct-2-enoyl-[acp] + H2O (R04537, EC 4.2.1.59). Catalysed by 3-hydroxyacyl-[acyl-carrier-protein] dehydratase: CQ02_12810.
(12) trans-Oct-2-enoyl-[acp] <=> Octanoyl-[acp]. Octanoyl-[acp] + NAD+ <=> trans-Oct-2-enoyl-[acp] + NADH + H+ (R04958, EC 1.3.1.9). Catalysed by enoyl-[acyl-carrier protein] reductase I: CQ02_05065; enoyl-[acyl-carrier protein] reductase II: CQ02_04245. Alternatively: Octanoyl-[acp] + NADP+ <=> trans-Oct-2-enoyl-[acp] + NADPH + H+ (R04959, EC 1.3.1.10, 1.3.1.104). Catalysed by enoyl-[acyl-carrier protein] reductase I: CQ02_05065; enoyl-[acyl-carrier protein] reductase III: CQ02_08775.
(13) Octanoyl-[acp] + Malonyl-[acyl-carrier protein] <=> 3-Oxodecanoyl-[acp]. Octanoyl-[acp] + Malonyl-[acyl-carrier protein] <=> 3-Oxodecanoyl-[acp] + CO2 + Acyl-carrier protein (R04960, EC 2.3.1.179). Catalysed by 3-oxoacyl-[acyl-carrier-protein] synthase II: CQ02_11425.
(14) 3-Oxodecanoyl-[acp] <=> (3R)-3-Hydroxydecanoyl-[acyl-carrier protein]. (3R)-3-Hydroxydecanoyl-[acyl-carrier protein] + NADP+ <=> 3-Oxodecanoyl-[acp] + NADPH (R04534, EC 1.1.1.100). Catalysed by 3-oxoacyl-[acyl-carrier protein] reductase: CQ02_14430.
(15) (3R)-3-Hydroxydecanoyl-[acyl-carrier protein] <=> trans-Dec-2-enoyl-[acp]. (3R)-3-Hydroxydecanoyl-[acyl-carrier protein] <=> trans-Dec-2-enoyl-[acp] + H2O (R04535, EC 4.2.1.59). Catalysed by 3-hydroxyacyl-[acyl-carrier-protein] dehydratase: CQ02_12810.
(16) trans-Dec-2-enoyl-[acp] <=> Decanoyl-[acp]. Decanoyl-[acp] + NAD+ <=> trans-Dec-2-enoyl-[acp] + NADH + H+ (R04961, EC 1.3.1.9). Catalysed by enoyl-[acyl-carrier protein] reductase I: CQ02_05065; enoyl-[acyl-carrier protein] reductase II: CQ02_04245. Alternatively: Decanoyl-[acp] + NADP+ <=> trans-Dec-2-enoyl-[acp] + NADPH + H+ (R04962, EC 1.3.1.10, 1.3.1.104). Catalysed by enoyl-[acyl-carrier protein] reductase I: CQ02_05065; enoyl-[acyl-carrier protein] reductase III: CQ02_08775.
(17) Decanoyl-[acp] + Malonyl-[acyl-carrier protein] <=> 3-Oxododecanoyl-[acp]. Decanoyl-[acp] + Malonyl-[acyl-carrier protein] <=> 3-Oxododecanoyl-[acp] + CO2 + Acyl-carrier protein (R04963, EC 2.3.1.179). Catalysed by 3-oxoacyl-[acyl-carrier-protein] synthase II: CQ02_11425.
(18) 3-Oxododecanoyl-[acp] <=> (3R)-3-Hydroxydodecanoyl-[acyl-carrier protein]. (3R)-3-Hydroxydodecanoyl-[acyl-carrier protein] + NADP+ <=> 3-Oxododecanoyl-[acp] + NADPH + H+ (R04964, EC 1.1.1.100). Catalysed by 3-oxoacyl-[acyl-carrier protein] reductase: CQ02_14430.
(19) (3R)-3-Hydroxydodecanoyl-[acyl-carrier protein] <=> trans-Dodec-2-enoyl-[acp]. (3R)-3-Hydroxydodecanoyl-[acyl-carrier protein] <=> trans-Dodec-2-enoyl-[acp] + H2O (R04965, EC 4.2.1.59). Catalysed by 3-hydroxyacyl-[acyl-carrier-protein] dehydratase: CQ02_12810.
(20) trans-Dodec-2-enoyl-[acp] <=> Dodecanoyl-[acyl-carrier protein]. Dodecanoyl-[acyl-carrier protein] + NAD+ <=> trans-Dodec-2-enoyl-[acp] + NADH + H+ (R04724, EC 1.3.1.9). Catalysed by enoyl-[acyl-carrier protein] reductase I: CQ02_05065; enoyl-[acyl-carrier protein] reductase II: CQ02_04245. Alternatively: Dodecanoyl-[acyl-carrier protein] + NADP+ <=> trans-Dodec-2-enoyl-[acp] + NADPH + H+ (R04725, EC 1.3.1.10, 1.3.1.104). Catalysed by enoyl-[acyl-carrier protein] reductase I: CQ02_05065; enoyl-[acyl-carrier protein] reductase III: CQ02_08775.
(21) Dodecanoyl-[acyl-carrier protein] + Malonyl-[acyl-carrier protein] <=> 3-Oxotetradecanoyl-[acp]. Dodecanoyl-[acyl-carrier protein] + Malonyl-[acyl-carrier protein] <=> 3-Oxotetradecanoyl-[acp] + CO2 + Acyl-carrier protein (R04726, EC 2.3.1.179). Catalysed by 3-oxoacyl-[acyl-carrier-protein] synthase II: CQ02_11425.
(22) 3-Oxotetradecanoyl-[acp] <=> (3R)-3-Hydroxytetradecanoyl-[acyl-carrier protein]. (3R)-3-Hydroxytetradecanoyl-[acyl-carrier protein] + NADP+ <=> 3-Oxotetradecanoyl-[acp] + NADPH + H+ (R04566, EC 1.1.1.100). Catalysed by 3-oxoacyl-[acyl-carrier protein] reductase: CQ02_14430.
(23) (3R)-3-Hydroxytetradecanoyl-[acyl-carrier protein] <=> trans-Tetradec-2-enoyl-[acp]. (3R)-3-Hydroxytetradecanoyl-[acyl-carrier protein] <=> trans-Tetradec-2-enoyl-[acp] + H2O (R04568, EC 4.2.1.59). Catalysed by 3-hydroxyacyl-[acyl-carrier-protein] dehydratase: CQ02_12810.
(24) trans-Tetradec-2-enoyl-[acp] <=> Tetradecanoyl-[acp]. Tetradecanoyl-[acp] + NAD+ <=> trans-Tetradec-2-enoyl-[acp] + NADH + H+ (R04966, EC 1.3.1.9). Catalysed by enoyl-[acyl-carrier protein] reductase I: CQ02_05065; enoyl-[acyl-carrier protein] reductase II: CQ02_04245. Alternatively: Tetradecanoyl-[acp] + NADP+ <=> trans-Tetradec-2-enoyl-[acp] + NADPH + H+ (R04967, EC 1.3.1.10, 1.3.1.104). Catalysed by enoyl-[acyl-carrier protein] reductase I: CQ02_05065; enoyl-[acyl-carrier protein] reductase III: CQ02_08775.
(25) Tetradecanoyl-[acp] + Malonyl-[acyl-carrier protein] <=> 3-Oxohexadecanoyl-[acp]. Tetradecanoyl-[acp] + Malonyl-[acyl-carrier protein] <=> 3-Oxohexadecanoyl-[acp] + CO2 + Acyl-carrier protein (R04968, EC 2.3.1.179). Catalysed by 3-oxoacyl-[acyl-carrier-protein] synthase II: CQ02_11425.
(26) 3-Oxohexadecanoyl-[acp] <=> (3R)-3-Hydroxypalmitoyl-[acyl-carrier protein]. (3R)-3-Hydroxypalmitoyl-[acyl-carrier protein] + NADP+ <=> 3-Oxohexadecanoyl-[acp] + NADPH + H+ (R04543, EC 1.1.1.100). Catalysed by 3-oxoacyl-[acyl-carrier protein] reductase: CQ02_14430.
(27) (3R)-3-Hydroxypalmitoyl-[acyl-carrier protein] <=> trans-Hexadec-2-enoyl-[acp]. (3R)-3-Hydroxypalmitoyl-[acyl-carrier protein] <=> trans-Hexadec-2-enoyl-[acp] + H2O (R04544, EC 4.2.1.59). Catalysed by 3-hydroxyacyl-[acyl-carrier-protein] dehydratase: CQ02_12810.
(28) trans-Hexadec-2-enoyl-[acp] <=> Hexadecanoyl-[acp]. Hexadecanoyl-[acp] + NAD+ <=> trans-Hexadec-2-enoyl-[acp] + NADH + H+ (R04969, EC 1.3.1.9). Catalysed by enoyl-[acyl-carrier protein] reductase I: CQ02_05065; enoyl-[acyl-carrier protein] reductase II: CQ02_04245. Alternatively: Hexadecanoyl-[acp] + NADP+ <=> trans-Hexadec-2-enoyl-[acp] + NADPH + H+ (R04970, EC 1.3.1.10, 1.3.1.104). Catalysed by enoyl-[acyl-carrier protein] reductase I: CQ02_05065; enoyl-[acyl-carrier protein] reductase III: CQ02_08775.

## Reaction sequence 2
(1) Uroporphyrinogen III <=> Precorrin 2. 2 S-Adenosyl-L-methionine + Uroporphyrinogen III <=> 2 S-Adenosyl-L-homocysteine + Precorrin 2 (R03194, EC 2.1.1.107). Catalysed by uroporphyrinogen III methyltransferase / synthase: CQ02_06165.
(2) Precorrin 2 <=> Sirohydrochlorin. Precorrin 2 + NAD+ <=> Sirohydrochlorin + NADH + H+ (R03947, EC 1.3.1.76). Catalysed by precorrin-2 dehydrogenase: CQ02_05870.
(3) Sirohydrochlorin <=> Cobalt-sirohydrochlorin. Sirohydrochlorin + Cobalt ion <=> Cobalt-sirohydrochlorin + 2 H+ (R05807, EC 4.99.1.3). Catalysed by sirohydrochlorin cobaltochelatase: CQ02_06170.
(4) Cobalt-sirohydrochlorin <=> Cobalt-factor III. Cobalt-sirohydrochlorin + S-Adenosyl-L-methionine <=> Cobalt-factor III + S-Adenosyl-L-homocysteine (R05808, EC 2.1.1.151). Catalysed by precorrin-2/cobalt-factor-2 C20-methyltransferase: CQ02_06175.
(5) Cobalt-factor III <=> Cobalt-precorrin 4. S-Adenosyl-L-methionine + Cobalt-factor III + Reduced acceptor <=> S-Adenosyl-L-homocysteine + Cobalt-precorrin 4 + Acceptor (R11580, EC 2.1.1.272). Catalysed by precorrin-3B C17-methyltransferase / cobalt-factor III methyltransferase: cbiH (CQ02_06155).
(6) Cobalt-precorrin 4 <=> Cobalt-precorrin 5A. Cobalt-precorrin 4 + S-Adenosyl-L-methionine <=> Cobalt-precorrin 5A + S-Adenosyl-L-homocysteine (R05810, EC 2.1.1.271). Catalysed by precorrin-4/cobalt-precorrin-4 C11-methyltransferase: cbiF (CQ02_06145).
(7) Cobalt-precorrin 5A <=> Cobalt-precorrin 5B. Cobalt-precorrin 5A + H2O <=> Cobalt-precorrin 5B + Acetaldehyde (R07772, EC 3.7.1.12). Catalysed by cobalt-precorrin 5A hydrolase: CQ02_06150.
(8) Cobalt-precorrin 5B <=> Cobalt-precorrin 6. Cobalt-precorrin 5B + S-Adenosyl-L-methionine <=> Cobalt-precorrin 6 + S-Adenosyl-L-homocysteine (R07773, EC 2.1.1.195). Catalysed by cobalt-precorrin-5B (C1)-methyltransferase: CQ02_06130.
(9) Cobalt-precorrin 6 <=> Cobalt-dihydro-precorrin 6. Cobalt-precorrin 6 + NADH + H+ <=> Cobalt-dihydro-precorrin 6 + NAD+ (R05812, EC 1.3.1.106). Catalysed by precorrin-6A/cobalt-precorrin-6A reductase: CQ02_06160.
(10) Cobalt-dihydro-precorrin 6 <=> Cobalt-precorrin 7. Cobalt-dihydro-precorrin 6 + S-Adenosyl-L-methionine <=> Cobalt-precorrin 7 + S-Adenosyl-L-homocysteine + CO2 (R07774, EC 2.1.1.196). Catalysed by cobalt-precorrin-6B (C15)-methyltransferase: CQ02_06140.
(11) Cobalt-precorrin 7 <=> Cobalt-precorrin 8. Cobalt-precorrin 7 + S-Adenosyl-L-methionine <=> Cobalt-precorrin 8 + S-Adenosyl-L-homocysteine (R07775, EC 2.1.1.289). Catalysed by cobalt-precorrin-7 (C5)-methyltransferase: CQ02_06135.
(12) Cobalt-precorrin 8 <=> Cobyrinate (R05814, EC 5.4.99.60). Catalysed by precorrin-8X/cobalt-precorrin-8 methylmutase: cbiC (CQ02_06125).
(13) Cobyrinate <=> Cob(II)yrinate a,c diamide. Cobyrinate + 2 L-Glutamine + 2 ATP + 2 H2O <=> Cob(II)yrinate a,c diamide + 2 L-Glutamate + 2 ADP + 2 Orthophosphate (R05815, EC 6.3.5.11). Catalysed by cobyrinic acid a,c-diamide synthase: CQ02_06115.

## Reaction sequence 3 (genes listed for only part of it)
(1) GTP <=> Formamidopyrimidine nucleoside triphosphate. GTP + H2O <=> Formamidopyrimidine nucleoside triphosphate (R00428, EC 3.5.4.16). Catalysed by GTP cyclohydrolase IA: CQ02_10020.
(2) Formamidopyrimidine nucleoside triphosphate <=> 2,5-Diaminopyrimidine nucleoside triphosphate. Formamidopyrimidine nucleoside triphosphate + H2O <=> 2,5-Diaminopyrimidine nucleoside triphosphate + Formate (R05046, EC 3.5.4.16). Catalysed by GTP cyclohydrolase IA: CQ02_10020.
(3) 2,5-Diaminopyrimidine nucleoside triphosphate <=> 2,5-Diamino-6-(5'-triphosphoryl-3',4'-trihydroxy-2'-oxopentyl)-amino-4-oxopyrimidine (R05048, EC 3.5.4.16). Catalysed by GTP cyclohydrolase IA: CQ02_10020.
(4) 2,5-Diamino-6-(5'-triphosphoryl-3',4'-trihydroxy-2'-oxopentyl)-amino-4-oxopyrimidine <=> 7,8-Dihydroneopterin 3'-triphosphate. 7,8-Dihydroneopterin 3'-triphosphate + H2O <=> 2,5-Diamino-6-(5'-triphosphoryl-3',4'-trihydroxy-2'-oxopentyl)-amino-4-oxopyrimidine (R04639, EC 3.5.4.16). Catalysed by GTP cyclohydrolase IA: CQ02_10020.
(5) 7,8-Dihydroneopterin 3'-triphosphate <=> Dihydroneopterin phosphate. 7,8-Dihydroneopterin 3'-triphosphate + H2O <=> Dihydroneopterin phosphate + Diphosphate (R04638, EC 3.6.1.67). Catalysed by dihydroneopterin triphosphate diphosphatase: CQ02_13780.
(6) Dihydroneopterin phosphate <=> 7,8-Dihydroneopterin. Reaction R04621. No gene is listed for this step.
(7) 7,8-Dihydroneopterin <=> 6-(Hydroxymethyl)-7,8-dihydropterin. 7,8-Dihydroneopterin <=> Glycolaldehyde + 6-(Hydroxymethyl)-7,8-dihydropterin (R03504, EC 4.1.2.25). Catalysed by 7,8-dihydroneopterin aldolase/epimerase/oxygenase: CQ02_01200.
(8) 6-(Hydroxymethyl)-7,8-dihydropterin <=> 6-Hydroxymethyl-7,8-dihydropterin diphosphate. ATP + 6-(Hydroxymethyl)-7,8-dihydropterin <=> AMP + 6-Hydroxymethyl-7,8-dihydropterin diphosphate (R03503, EC 2.7.6.3). Catalysed by 2-amino-4-hydroxy-6-hydroxymethyldihydropteridine diphosphokinase: CQ02_01205.
(9) From the product of step 7: 6-(Hydroxymethyl)-7,8-dihydropterin <=> Dihydropteroate. 6-(Hydroxymethyl)-7,8-dihydropterin + 4-Aminobenzoate <=> Dihydropteroate + H2O (R03066, EC 2.5.1.15). Catalysed by dihydropteroate synthase: CQ02_01195.
(10) From the product of step 8: 6-Hydroxymethyl-7,8-dihydropterin diphosphate <=> Dihydropteroate. 6-Hydroxymethyl-7,8-dihydropterin diphosphate + 4-Aminobenzoate <=> Diphosphate + Dihydropteroate (R03067, EC 2.5.1.15). Catalysed by dihydropteroate synthase: CQ02_01195.
(11) Dihydropteroate <=> Dihydrofolate. ATP + Dihydropteroate + L-Glutamate <=> ADP + Orthophosphate + Dihydrofolate (R02237, EC 6.3.2.12, 6.3.2.17). Catalysed by dihydrofolate synthase / folylpolyglutamate synthase: CQ02_07955.
(12) Dihydrofolate <=> Tetrahydrofolate. Tetrahydrofolate + NAD+ <=> Dihydrofolate + NADH + H+ (R00936, EC 1.5.1.3). Catalysed by dihydrofolate reductase: CQ02_09720. Alternatively: Tetrahydrofolate + NADP+ <=> Dihydrofolate + NADPH + H+ (R00939, EC 1.5.1.3). Catalysed by dihydrofolate reductase: CQ02_09720.

## Reaction sequence 4
(1) Pyruvate <=> (S)-2-Acetolactate. (S)-2-Acetolactate + CO2 <=> 2 Pyruvate (R00226, EC 2.2.1.6). Catalysed by acetolactate synthase I/II/III large subunit: CQ02_10245, CQ02_10360; acetolactate synthase I/III small subunit: CQ02_10250.
(2) (S)-2-Acetolactate <=> 3-Hydroxy-3-methyl-2-oxobutanoic acid (R05071, EC 1.1.1.86). Catalysed by ketol-acid reductoisomerase: CQ02_10255.
(3) 3-Hydroxy-3-methyl-2-oxobutanoic acid => (R)-2,3-Dihydroxy-3-methylbutanoate. (R)-2,3-Dihydroxy-3-methylbutanoate + NADP+ <=> 3-Hydroxy-3-methyl-2-oxobutanoic acid + NADPH + H+ (R04440, EC 1.1.1.86). Catalysed by ketol-acid reductoisomerase: CQ02_10255.
  Alternative to steps 2-3: (S)-2-Acetolactate => (R)-2,3-Dihydroxy-3-methylbutanoate. (R)-2,3-Dihydroxy-3-methylbutanoate + NADP+ <=> (S)-2-Acetolactate + NADPH + H+ (R04439, EC 1.1.1.86). Catalysed by ketol-acid reductoisomerase: CQ02_10255.
(4) (R)-2,3-Dihydroxy-3-methylbutanoate <=> 3-Methyl-2-oxobutanoic acid. (R)-2,3-Dihydroxy-3-methylbutanoate <=> 3-Methyl-2-oxobutanoic acid + H2O (R04441, EC 4.2.1.9). Catalysed by dihydroxy-acid dehydratase: CQ02_10240.
(5) 3-Methyl-2-oxobutanoic acid <=> L-Valine. L-Valine + 2-Oxoglutarate <=> 3-Methyl-2-oxobutanoic acid + L-Glutamate (R01214, EC 2.6.1.42). Catalysed by branched-chain amino acid aminotransferase: CQ02_05110.
(6) New starting compound: 2-Oxobutanoate <=> (S)-2-Aceto-2-hydroxybutanoate. Pyruvate + 2-Oxobutanoate <=> (S)-2-Aceto-2-hydroxybutanoate + CO2 (R08648, EC 2.2.1.6). Catalysed by acetolactate synthase I/II/III large subunit: CQ02_10245, CQ02_10360; acetolactate synthase I/III small subunit: CQ02_10250.
(7) (S)-2-Aceto-2-hydroxybutanoate <=> (R)-3-Hydroxy-3-methyl-2-oxopentanoate (R05069, EC 1.1.1.86). Catalysed by ketol-acid reductoisomerase: CQ02_10255.
(8) (R)-3-Hydroxy-3-methyl-2-oxopentanoate => (R)-2,3-Dihydroxy-3-methylpentanoate. (R)-2,3-Dihydroxy-3-methylpentanoate + NADP+ <=> (R)-3-Hydroxy-3-methyl-2-oxopentanoate + NADPH + H+ (R05068, EC 1.1.1.86). Catalysed by ketol-acid reductoisomerase: CQ02_10255.
(9) (R)-2,3-Dihydroxy-3-methylpentanoate <=> (S)-3-Methyl-2-oxopentanoic acid. (R)-2,3-Dihydroxy-3-methylpentanoate <=> (S)-3-Methyl-2-oxopentanoic acid + H2O (R05070, EC 4.2.1.9). Catalysed by dihydroxy-acid dehydratase: CQ02_10240.
(10) (S)-3-Methyl-2-oxopentanoic acid <=> L-Isoleucine. L-Isoleucine + 2-Oxoglutarate <=> (S)-3-Methyl-2-oxopentanoic acid + L-Glutamate (R02199, EC 2.6.1.42). Catalysed by branched-chain amino acid aminotransferase: CQ02_05110.

## Reaction sequence 5
(1) 5-Phospho-alpha-D-ribose 1-diphosphate + L-Glutamine <=> 5-Phosphoribosylamine. 5-Phosphoribosylamine + Diphosphate + L-Glutamate <=> L-Glutamine + 5-Phospho-alpha-D-ribose 1-diphosphate + H2O (R01072, EC 2.4.2.14). Catalysed by amidophosphoribosyltransferase: CQ02_09175.
(2) 5-Phosphoribosylamine <=> 5'-Phosphoribosylglycinamide. ATP + 5-Phosphoribosylamine + Glycine <=> ADP + Orthophosphate + 5'-Phosphoribosylglycinamide (R04144, EC 6.3.4.13). Catalysed by phosphoribosylamine---glycine ligase: CQ02_09155.
(3) 5'-Phosphoribosylglycinamide <=> 5'-Phosphoribosyl-N-formylglycinamide. 10-Formyltetrahydrofolate + 5'-Phosphoribosylglycinamide <=> Tetrahydrofolate + 5'-Phosphoribosyl-N-formylglycinamide (R04325, EC 2.1.2.2). Catalysed by phosphoribosylglycinamide formyltransferase 1: CQ02_09165.
(4) 5'-Phosphoribosyl-N-formylglycinamide <=> 2-(Formamido)-N1-(5'-phosphoribosyl)acetamidine. ATP + 5'-Phosphoribosyl-N-formylglycinamide + L-Glutamine + H2O <=> ADP + Orthophosphate + 2-(Formamido)-N1-(5'-phosphoribosyl)acetamidine + L-Glutamate (R04463, EC 6.3.5.3). Catalysed by phosphoribosylformylglycinamidine synthase subunit PurS: CQ02_09190; phosphoribosylformylglycinamidine synthase subunit PurQ / glutaminase: CQ02_09185; phosphoribosylformylglycinamidine synthase subunit PurL: CQ02_09180.
(5) 2-(Formamido)-N1-(5'-phosphoribosyl)acetamidine <=> Aminoimidazole ribotide. ATP + 2-(Formamido)-N1-(5'-phosphoribosyl)acetamidine <=> ADP + Orthophosphate + Aminoimidazole ribotide (R04208, EC 6.3.3.1). Catalysed by phosphoribosylformylglycinamidine cyclo-ligase: CQ02_09170.
(6) Aminoimidazole ribotide <=> 5-Carboxyamino-1-(5-phospho-D-ribosyl)imidazole. ATP + Aminoimidazole ribotide + HCO3- <=> ADP + Orthophosphate + 5-Carboxyamino-1-(5-phospho-D-ribosyl)imidazole (R07404, EC 6.3.4.18). Catalysed by 5-(carboxyamino)imidazole ribonucleotide synthase: CQ02_09205.
(7) 5-Carboxyamino-1-(5-phospho-D-ribosyl)imidazole <=> 1-(5-Phospho-D-ribosyl)-5-amino-4-imidazolecarboxylate (R07405, EC 5.4.99.18). Catalysed by 5-(carboxyamino)imidazole ribonucleotide mutase: CQ02_09210.
(8) 1-(5-Phospho-D-ribosyl)-5-amino-4-imidazolecarboxylate <=> 1-(5'-Phosphoribosyl)-5-amino-4-(N-succinocarboxamide)-imidazole. ATP + 1-(5-Phospho-D-ribosyl)-5-amino-4-imidazolecarboxylate + L-Aspartate <=> ADP + Orthophosphate + 1-(5'-Phosphoribosyl)-5-amino-4-(N-succinocarboxamide)-imidazole (R04591, EC 6.3.2.6). Catalysed by phosphoribosylaminoimidazole-succinocarboxamide synthase: CQ02_09195.
(9) 1-(5'-Phosphoribosyl)-5-amino-4-(N-succinocarboxamide)-imidazole <=> 1-(5'-Phosphoribosyl)-5-amino-4-imidazolecarboxamide. 1-(5'-Phosphoribosyl)-5-amino-4-(N-succinocarboxamide)-imidazole <=> Fumarate + 1-(5'-Phosphoribosyl)-5-amino-4-imidazolecarboxamide (R04559, EC 4.3.2.2). Catalysed by adenylosuccinate lyase: CQ02_09200.
(10) 1-(5'-Phosphoribosyl)-5-amino-4-imidazolecarboxamide <=> 1-(5'-Phosphoribosyl)-5-formamido-4-imidazolecarboxamide. 10-Formyltetrahydrofolate + 1-(5'-Phosphoribosyl)-5-amino-4-imidazolecarboxamide <=> Tetrahydrofolate + 1-(5'-Phosphoribosyl)-5-formamido-4-imidazolecarboxamide (R04560, EC 2.1.2.3). Catalysed by phosphoribosylaminoimidazolecarboxamide formyltransferase / IMP cyclohydrolase: purH (CQ02_09160).
(11) 1-(5'-Phosphoribosyl)-5-formamido-4-imidazolecarboxamide <=> IMP. IMP + H2O <=> 1-(5'-Phosphoribosyl)-5-formamido-4-imidazolecarboxamide (R01127, EC 3.5.4.10). Catalysed by phosphoribosylaminoimidazolecarboxamide formyltransferase / IMP cyclohydrolase: purH.

## Reaction sequence 6
(1) 5-Phospho-alpha-D-ribose 1-diphosphate <=> 1-(5-Phospho-D-ribosyl)-ATP. 1-(5-Phospho-D-ribosyl)-ATP + Diphosphate <=> ATP + 5-Phospho-alpha-D-ribose 1-diphosphate (R01071, EC 2.4.2.17). Catalysed by ATP phosphoribosyltransferase: CQ02_03070; ATP phosphoribosyltransferase regulatory subunit: CQ02_03075.
(2) 1-(5-Phospho-D-ribosyl)-ATP <=> Phosphoribosyl-AMP. 1-(5-Phospho-D-ribosyl)-ATP + H2O <=> Phosphoribosyl-AMP + Diphosphate (R04035, EC 3.6.1.31). Catalysed by phosphoribosyl-ATP pyrophosphohydrolase: CQ02_03035.
(3) Phosphoribosyl-AMP <=> 5-(5-Phospho-D-ribosylaminoformimino)-1-(5-phosphoribosyl)-imidazole-4-carboxamide. Phosphoribosyl-AMP + H2O <=> 5-(5-Phospho-D-ribosylaminoformimino)-1-(5-phosphoribosyl)-imidazole-4-carboxamide (R04037, EC 3.5.4.19). Catalysed by phosphoribosyl-AMP cyclohydrolase: CQ02_03040.
(4) 5-(5-Phospho-D-ribosylaminoformimino)-1-(5-phosphoribosyl)-imidazole-4-carboxamide <=> N-(5'-Phospho-D-1'-ribulosylformimino)-5-amino-1-(5''-phospho-D-ribosyl)-4-imidazolecarboxamide (R04640, EC 5.3.1.16). Catalysed by phosphoribosylformimino-5-aminoimidazole carboxamide ribotide isomerase: CQ02_03050.
(5) N-(5'-Phospho-D-1'-ribulosylformimino)-5-amino-1-(5''-phospho-D-ribosyl)-4-imidazolecarboxamide <=> D-erythro-1-(Imidazol-4-yl)glycerol 3-phosphate. N-(5'-Phospho-D-1'-ribulosylformimino)-5-amino-1-(5''-phospho-D-ribosyl)-4-imidazolecarboxamide + L-Glutamine <=> D-erythro-1-(Imidazol-4-yl)glycerol 3-phosphate + 1-(5'-Phosphoribosyl)-5-amino-4-imidazolecarboxamide + L-Glutamate (R04558, EC 4.3.2.10). Catalysed by imidazole glycerol-phosphate synthase subunit HisF: CQ02_03045; imidazole glycerol-phosphate synthase subunit HisH: hisH (CQ02_03055).
(6) D-erythro-1-(Imidazol-4-yl)glycerol 3-phosphate <=> 3-(Imidazol-4-yl)-2-oxopropyl phosphate. D-erythro-1-(Imidazol-4-yl)glycerol 3-phosphate <=> 3-(Imidazol-4-yl)-2-oxopropyl phosphate + H2O (R03457, EC 4.2.1.19). Catalysed by imidazoleglycerol-phosphate dehydratase: hisB (CQ02_03060).
(7) 3-(Imidazol-4-yl)-2-oxopropyl phosphate <=> L-Histidinol phosphate. L-Histidinol phosphate + 2-Oxoglutarate <=> 3-(Imidazol-4-yl)-2-oxopropyl phosphate + L-Glutamate (R03243, EC 2.6.1.9). Catalysed by histidinol-phosphate aminotransferase: CQ02_09980.
(8) L-Histidinol phosphate <=> L-Histidinol. L-Histidinol phosphate + H2O <=> L-Histidinol + Orthophosphate (R03013, EC 3.1.3.15). Catalysed by histidinol-phosphatase (PHP family): CQ02_03080.
(9) L-Histidinol <=> L-Histidinal. L-Histidinol + NAD+ <=> L-Histidinal + NADH + H+ (R03012, EC 1.1.1.23). Catalysed by histidinol dehydrogenase: CQ02_03065.
(10) L-Histidinal <=> L-Histidine. L-Histidinal + H2O + NAD+ <=> L-Histidine + NADH + H+ (R01163, EC 1.1.1.23). Catalysed by histidinol dehydrogenase: CQ02_03065.

## Reaction sequence 7
(1) L-Aspartate <=> 4-Phospho-L-aspartate. ATP + L-Aspartate <=> ADP + 4-Phospho-L-aspartate (R00480, EC 2.7.2.4). Catalysed by aspartate kinase: CQ02_06335, CQ02_07375, CQ02_12060.
(2) 4-Phospho-L-aspartate <=> L-Aspartate 4-semialdehyde. L-Aspartate 4-semialdehyde + Orthophosphate + NADP+ <=> 4-Phospho-L-aspartate + NADPH + H+ (R02291, EC 1.2.1.11). Catalysed by aspartate-semialdehyde dehydrogenase: CQ02_07380.
(3) L-Aspartate 4-semialdehyde <=> (2S,4S)-4-Hydroxy-2,3,4,5-tetrahydrodipicolinate. L-Aspartate 4-semialdehyde + Pyruvate <=> (2S,4S)-4-Hydroxy-2,3,4,5-tetrahydrodipicolinate + H2O (R10147, EC 4.3.3.7). Catalysed by 4-hydroxy-tetrahydrodipicolinate synthase: CQ02_07370.
(4) (2S,4S)-4-Hydroxy-2,3,4,5-tetrahydrodipicolinate <=> 2,3,4,5-Tetrahydrodipicolinate. 2,3,4,5-Tetrahydrodipicolinate + NAD+ + H2O <=> (2S,4S)-4-Hydroxy-2,3,4,5-tetrahydrodipicolinate + NADH + H+ (R04198, EC 1.17.1.8). Catalysed by 4-hydroxy-tetrahydrodipicolinate reductase: CQ02_09890. Alternatively: 2,3,4,5-Tetrahydrodipicolinate + NADP+ + H2O <=> (2S,4S)-4-Hydroxy-2,3,4,5-tetrahydrodipicolinate + NADPH + H+ (R04199, EC 1.17.1.8). Catalysed by 4-hydroxy-tetrahydrodipicolinate reductase: CQ02_09890.
(5) 2,3,4,5-Tetrahydrodipicolinate <=> N-Acetyl-L-2-amino-6-oxopimelate. 2,3,4,5-Tetrahydrodipicolinate + Acetyl-CoA + H2O <=> N-Acetyl-L-2-amino-6-oxopimelate + CoA (R04364, EC 2.3.1.89). Catalysed by tetrahydrodipicolinate N-acetyltransferase: CQ02_05275.
(6) N-Acetyl-L-2-amino-6-oxopimelate <=> N6-Acetyl-LL-2,6-diaminoheptanedioate. N6-Acetyl-LL-2,6-diaminoheptanedioate + 2-Oxoglutarate <=> N-Acetyl-L-2-amino-6-oxopimelate + L-Glutamate (R04467, EC 2.6.1.-). Catalysed by aminotransferase: CQ02_05250.
(7) N6-Acetyl-LL-2,6-diaminoheptanedioate <=> LL-2,6-Diaminoheptanedioate. N6-Acetyl-LL-2,6-diaminoheptanedioate + H2O <=> Acetate + LL-2,6-Diaminoheptanedioate (R02733, EC 3.5.1.47). Catalysed by N-acetyldiaminopimelate deacetylase: CQ02_05280.
(8) LL-2,6-Diaminoheptanedioate <=> meso-2,6-Diaminoheptanedioate (R02735, EC 5.1.1.7). Catalysed by diaminopimelate epimerase: CQ02_10425.
(9) meso-2,6-Diaminoheptanedioate <=> L-Lysine. meso-2,6-Diaminoheptanedioate <=> L-Lysine + CO2 (R00451, EC 4.1.1.20). Catalysed by diaminopimelate decarboxylase: CQ02_10115.

## Reaction sequence 8 (genes listed for only part of it)
(1) L-Aspartate <=> 4-Phospho-L-aspartate. Reaction R00480 (CQ02_06335, CQ02_07375, CQ02_12060), as in step 1 of reaction sequence 7.
(2) 4-Phospho-L-aspartate <=> L-Aspartate 4-semialdehyde. Reaction R02291 (CQ02_07380), as in step 2 of reaction sequence 7.
(3) L-Aspartate 4-semialdehyde <=> L-Homoserine. L-Homoserine + NAD+ <=> L-Aspartate 4-semialdehyde + NADH + H+ (R01773, EC 1.1.1.3). Catalysed by homoserine dehydrogenase: CQ02_12930. Alternatively: L-Homoserine + NADP+ <=> L-Aspartate 4-semialdehyde + NADPH + H+ (R01775, EC 1.1.1.3). Catalysed by homoserine dehydrogenase: CQ02_12930.
(4) L-Homoserine <=> O-Succinyl-L-homoserine. Succinyl-CoA + L-Homoserine <=> CoA + O-Succinyl-L-homoserine (R01777, EC 2.3.1.46). Catalysed by homoserine O-acetyltransferase/O-succinyltransferase: CQ02_03200.
(5) O-Succinyl-L-homoserine <=> L-Cystathionine. O-Succinyl-L-homoserine + L-Cysteine <=> L-Cystathionine + Succinate (R03260, EC 2.5.1.48). Catalysed by cystathionine gamma-synthase: CQ02_08615.
(6) From the product of step 3: L-Homoserine <=> O-Phospho-L-homoserine. ATP + L-Homoserine <=> ADP + O-Phospho-L-homoserine (R01771, EC 2.7.1.39). Catalysed by homoserine kinase: CQ02_12920.
(7) O-Phospho-L-homoserine <=> L-Cystathionine. Reaction R13363. No gene is listed for this step.

Name of this pathway: Metabolic pathways - Listeria monocytogenes NE dc2014
KEGG pathway lmok01100
Class: Pathway map
